One subsystem of Path2Models BMID000000141660, a genome-scale metabolic model of Staphylococcus aureus (strain COL): 2 reactions and 2 genes.
The model assigns no subsystems; reactions are grouped by the KEGG pathway of their KEGG reaction, so a group may be only a fragment of its pathway. Arrows are two-way because the pipeline did not curate directions.

reaction | equation | compartment | EC | gene rule | PMID
L-tyrosine:2-oxoglutarate aminotransferase | 2-oxoglutarate + L-tyrosine zwitterion <=> 3-(4-hydroxyphenyl)pyruvate + L-glutamate | intracellular | 2.6.1.1, 2.6.1.5, 2.6.1.57, 2.6.1.9 | SACOL0784 or SACOL2701 | -
L-Tyrosine:oxygen oxidoreductase (deaminating) | H(+) + H2O + dioxygen + L-tyrosine zwitterion <=> H(+) + NH4(+) + 3-(4-hydroxyphenyl)pyruvate + hydrogen peroxide | intracellular | 1.4.3.2 | SACOL0784 or SACOL2701 | -

Subsystem: Isoquinoline alkaloid biosynthesis